bin.4.permissive (franciscozorrilla/metaGEM): Oxidative Phosphorylation
Organism: an organism or community that the file does not name
9 reactions and 2 genes.
The model file names no subsystems; reactions are grouped by the subsystem or pathway that their identifiers have in BiGG, VMH, KEGG or MetaCyc, so a group may be only a fragment of its pathway.

1. ATP synthase (four protons for one ATP) (periplasm), EC 3.6.3.14
   ADP [cytosol] + Phosphate [cytosol] + 4 H+ [periplasm] => ATP [cytosol] + 3 H+ [cytosol] + H2O [cytosol]
   Genes: NODE_48_length_18532_cov_5_738648 or NODE_59_length_15548_cov_5_209901

2. Calcium transport via ABC system, EC 3.6.3.8
   ATP [cytosol] + H2O [cytosol] + Calcium [extracellular space] => ADP [cytosol] + Calcium [cytosol] + H+ [cytosol] + Phosphate [cytosol]

3. NAD(P) transhydrogenase, EC 1.6.1.1
   NADH [cytosol] + NADP+ [cytosol] + 2 H+ [extracellular space] => 2 H+ [cytosol] + NAD+ [cytosol] + NADPH [cytosol]

4. Thioredoxin reductase (NADPH), EC 1.8.1.9
   H+ + NADPH + Oxidized thioredoxin => NADP+ + Reduced thioredoxin  (cytosol)

5. NADH dehydrogenase (menaquinone-8 & 3 protons) (periplasm), EC 1.6.5.3
   4 H+ [cytosol] + Menaquinone 8 [cytosol] + NADH [cytosol] => Menaquinol 8 [cytosol] + NAD+ [cytosol] + 3 H+ [periplasm]

6. NADH dehydrogenase (demethylmenaquinone-8 & 3 protons) (periplasm), EC 1.6.5.3
   2-Demethylmenaquinone 8 [cytosol] + 4 H+ [cytosol] + NADH [cytosol] => 2-Demethylmenaquinol 8 [cytosol] + NAD+ [cytosol] + 3 H+ [periplasm]

7. Cytochrome b6/f complex periplasm
   2 H+ [cytosol] + Plastoquinol [periplasm] + 2 Ferricytochrome c6 [periplasm] => 4 H+ [periplasm] + Plastoquinone [periplasm] + 2 Ferrocytochrome c6 [periplasm]

8. Cytochrome c oxidase, synechocystis (2 protons)
   4 H+ [cytosol] + 0.5 O2 [periplasm] + 2 Ferrocytochrome c6 [periplasm] => 2 H+ [periplasm] + H2O [periplasm] + 2 Ferricytochrome c6 [periplasm]

9. NAD(P)H dehydrogenase (plastoquinone-8 & 3 protons) (periplasm)
   4 H+ [cytosol] + NADPH [cytosol] + Plastoquinone [periplasm] => NADP+ [cytosol] + 3 H+ [periplasm] + Plastoquinol [periplasm]